Metabolic pathways - Thermococcus barophilus (part 1 of 3)
KEGG pathway tba01100
Organism: Thermococcus barophilus (Prokaryotes > Archaea > Methanobacteriota > Thermococcus)
The steps and any description are KEGG's general ones. This genome's genes are matched to them by orthology.
Only part of this genome's gene assignments is listed here.
Class: Pathway map

Glycolysis (Embden-Meyerhof pathway), glucose => pyruvate (module M00001, complete in this genome)
Step 1: alpha-D-Glucose <=> alpha-D-Glucose 6-phosphate. alpha-D-Glucose + ADP <=> alpha-D-Glucose 6-phosphate + AMP (R09085, EC 2.7.1.147). Catalysed by ADP-dependent phosphofructokinase/glucokinase: TERMP_00004, TERMP_01160.
Step 2: alpha-D-Glucose 6-phosphate <=> D-Fructose 6-phosphate (R13199, EC 5.3.1.9). Catalysed by glucose-6-phosphate isomerase, archaeal: TERMP_00003.
Step 3: D-Fructose 6-phosphate <=> D-Fructose 1,6-bisphosphate. ADP + D-Fructose 6-phosphate <=> AMP + D-Fructose 1,6-bisphosphate (R05805, EC 2.7.1.146). Catalysed by ADP-dependent phosphofructokinase/glucokinase: TERMP_00004, TERMP_01160.
Step 4: D-Fructose 1,6-bisphosphate <=> Glycerone phosphate + D-Glyceraldehyde 3-phosphate (R01068, EC 4.1.2.13). Catalysed by fructose 1,6-bisphosphate aldolase/phosphatase: TERMP_01832; fructose-bisphosphate aldolase, class I: TERMP_00289.
Step 5: Glycerone phosphate <=> D-Glyceraldehyde 3-phosphate. D-Glyceraldehyde 3-phosphate <=> Glycerone phosphate (R01015, EC 5.3.1.1). Catalysed by triosephosphate isomerase (TIM): TERMP_01834.
Step 6: D-Glyceraldehyde 3-phosphate <=> 3-Phospho-D-glyceroyl phosphate. D-Glyceraldehyde 3-phosphate + Orthophosphate + NAD+ <=> 3-Phospho-D-glyceroyl phosphate + NADH + H+ (R01061, EC 1.2.1.59). Catalysed by glyceraldehyde-3-phosphate dehydrogenase (NAD(P)+) (phosphorylating): TERMP_00454. Alternatively: D-Glyceraldehyde 3-phosphate + Orthophosphate + NADP+ <=> 3-Phospho-D-glyceroyl phosphate + NADPH + H+ (R01063, EC 1.2.1.59). Catalysed by glyceraldehyde-3-phosphate dehydrogenase (NAD(P)+) (phosphorylating): TERMP_00454.
Step 7: 3-Phospho-D-glyceroyl phosphate <=> 3-Phospho-D-glycerate. ATP + 3-Phospho-D-glycerate <=> ADP + 3-Phospho-D-glyceroyl phosphate (R01512, EC 2.7.2.3). Catalysed by phosphoglycerate kinase: TERMP_01185.
* Alternative to steps 6-7: D-Glyceraldehyde 3-phosphate <=> 3-Phospho-D-glycerate. D-Glyceraldehyde 3-phosphate + H2O + 2 Oxidized ferredoxin <=> 3-Phospho-D-glycerate + 2 H+ + 2 Reduced ferredoxin (R07159, EC 1.2.7.6). Catalysed by glyceraldehyde-3-phosphate dehydrogenase (ferredoxin): TERMP_01833.
Step 8: 3-Phospho-D-glycerate <=> 2-Phospho-D-glycerate. 2-Phospho-D-glycerate <=> 3-Phospho-D-glycerate (R01518, EC 5.4.2.11, 5.4.2.12). Catalysed by 2,3-bisphosphoglycerate-dependent phosphoglycerate mutase: TERMP_01272; 2,3-bisphosphoglycerate-independent phosphoglycerate mutase: TERMP_00053.
Step 9: 2-Phospho-D-glycerate <=> Phosphoenolpyruvate. 2-Phospho-D-glycerate <=> Phosphoenolpyruvate + H2O (R00658, EC 4.2.1.11). Catalysed by enolase 1/2/3: TERMP_00137, TERMP_01544.
Step 10: Phosphoenolpyruvate <=> Pyruvate. ATP + Pyruvate <=> ADP + Phosphoenolpyruvate (R00200, EC 2.7.1.40). Catalysed by pyruvate kinase: TERMP_00769.

Gluconeogenesis, oxaloacetate => fructose-6P (module M00003, complete in this genome)
Step 1: Oxaloacetate <=> Phosphoenolpyruvate. GTP + Oxaloacetate <=> GDP + Phosphoenolpyruvate + CO2 (R00431, EC 4.1.1.32). Catalysed by phosphoenolpyruvate carboxykinase (GTP): TERMP_00208. Alternatively: ITP + Oxaloacetate <=> IDP + Phosphoenolpyruvate + CO2 (R00726, EC 4.1.1.32). Catalysed by phosphoenolpyruvate carboxykinase (GTP): TERMP_00208.
Step 2: Phosphoenolpyruvate <=> 2-Phospho-D-glycerate. Reaction R00658 (TERMP_00137, TERMP_01544), as in step 9 of module M00001.
Step 3: 2-Phospho-D-glycerate <=> 3-Phospho-D-glycerate. Reaction R01518 (TERMP_01272, TERMP_00053), as in step 8 of module M00001.
Step 4: 3-Phospho-D-glycerate <=> 3-Phospho-D-glyceroyl phosphate. Reaction R01512 (TERMP_01185), as in step 7 of module M00001.
Step 5: 3-Phospho-D-glyceroyl phosphate <=> D-Glyceraldehyde 3-phosphate. Reaction R01061 (TERMP_00454), as in step 6 of module M00001. Alternatively: Reaction R01063 (TERMP_00454), as in step 6 of module M00001.
Step 6: D-Glyceraldehyde 3-phosphate <=> Glycerone phosphate. Reaction R01015 (TERMP_01834), as in step 5 of module M00001.
Step 7: Glycerone phosphate + D-Glyceraldehyde 3-phosphate <=> D-Fructose 1,6-bisphosphate. Reaction R01068 (TERMP_01832, TERMP_00289), as in step 4 of module M00001.
Step 8: D-Fructose 1,6-bisphosphate <=> D-Fructose 6-phosphate. D-Fructose 1,6-bisphosphate + H2O <=> D-Fructose 6-phosphate + Orthophosphate (R00762, EC 3.1.3.11). Catalysed by fructose 1,6-bisphosphate aldolase/phosphatase: TERMP_01832.

Pentose bisphosphate pathway (nucleoside degradation), archaea, nucleoside/NMP => 3-PGA/glycerone phosphate (module M00968, complete in this genome)
Step 1: Uridine <=> alpha-D-Ribose 1-phosphate. Uridine + Orthophosphate <=> Uracil + alpha-D-Ribose 1-phosphate (R01876, EC 2.4.2.3). Catalysed by uridine phosphorylase: TERMP_00251.
Step 2: New starting compound: Guanosine <=> alpha-D-Ribose 1-phosphate. Guanosine + Orthophosphate <=> Guanine + alpha-D-Ribose 1-phosphate (R02147, EC 2.4.2.15). Catalysed by guanosine phosphorylase: TERMP_00252.
Step 3: alpha-D-Ribose 1-phosphate <=> D-Ribose 1,5-bisphosphate. ADP + alpha-D-Ribose 1-phosphate <=> AMP + D-Ribose 1,5-bisphosphate (R11535, EC 2.7.1.212). Catalysed by alpha-D-ribose-1-phosphate 5-kinase (ADP): TERMP_01545.
Step 4: New starting compound: AMP <=> D-Ribose 1,5-bisphosphate. AMP + Orthophosphate <=> Adenine + D-Ribose 1,5-bisphosphate (R10836, EC 2.4.2.57). Catalysed by AMP phosphorylase: TERMP_01023.
Step 5: New starting compound: CMP <=> D-Ribose 1,5-bisphosphate. CMP + Orthophosphate <=> Cytosine + D-Ribose 1,5-bisphosphate (R10837, EC 2.4.2.57). Catalysed by AMP phosphorylase: TERMP_01023.
Step 6: New starting compound: UMP <=> D-Ribose 1,5-bisphosphate. UMP + Orthophosphate <=> Uracil + D-Ribose 1,5-bisphosphate (R10838, EC 2.4.2.57). Catalysed by AMP phosphorylase: TERMP_01023.
Step 7: D-Ribose 1,5-bisphosphate <=> D-Ribulose 1,5-bisphosphate (R10555, EC 5.3.1.29). Catalysed by ribose 1,5-bisphosphate isomerase: TERMP_01301.
Step 8: D-Ribulose 1,5-bisphosphate <=> 3-Phospho-D-glycerate. D-Ribulose 1,5-bisphosphate + Oxygen <=> 3-Phospho-D-glycerate + 2-Phosphoglycolate (R03140, EC 4.1.1.39). Catalysed by ribulose-bisphosphate carboxylase large chain: TERMP_00818.
Step 9: From the product of step 7: D-Ribulose 1,5-bisphosphate <=> D-Ribulose 1-phosphate. Reaction R13090.
Step 10: D-Ribulose 1-phosphate <=> Glycerone phosphate. D-Ribulose 1-phosphate <=> Glycerone phosphate + Glycolaldehyde (R12696, EC 4.1.2.17). Catalysed by L-fuculose-phosphate aldolase: TERMP_01611.

C5 isoprenoid biosynthesis, mevalonate pathway, archaea (module M00849, complete in this genome)
Step 1: Acetyl-CoA <=> Acetoacetyl-CoA. 2 Acetyl-CoA <=> CoA + Acetoacetyl-CoA (R00238, EC 2.3.1.9). Catalysed by acetyl-CoA C-acetyltransferase: TERMP_01307.
Step 2: Acetoacetyl-CoA + Acetyl-CoA <=> (S)-3-Hydroxy-3-methylglutaryl-CoA. (S)-3-Hydroxy-3-methylglutaryl-CoA + CoA <=> Acetyl-CoA + H2O + Acetoacetyl-CoA (R01978, EC 2.3.3.10). Catalysed by hydroxymethylglutaryl-CoA synthase: TERMP_01306.
Step 3: (S)-3-Hydroxy-3-methylglutaryl-CoA <=> (R)-Mevalonate. (R)-Mevalonate + CoA + 2 NADP+ <=> (S)-3-Hydroxy-3-methylglutaryl-CoA + 2 NADPH + 2 H+ (R02082, EC 1.1.1.34). Catalysed by hydroxymethylglutaryl-CoA reductase (NADPH): TERMP_00401.
Step 4: (R)-Mevalonate <=> (R)-5-Phosphomevalonate. ATP + (R)-Mevalonate <=> ADP + (R)-5-Phosphomevalonate (R02245, EC 2.7.1.36). Catalysed by mevalonate kinase: TERMP_00143.
Step 5: (R)-5-Phosphomevalonate <=> trans-Anhydromevalonate 5-phosphate. (R)-5-Phosphomevalonate <=> trans-Anhydromevalonate 5-phosphate + H2O (R12894, EC 4.2.1.182). Catalysed by phosphomecalonate degydratase small subunit: TERMP_00892; phosphomecalonate degydratase large subunit: TERMP_00893.
Step 6: trans-Anhydromevalonate 5-phosphate <=> Isopentenyl phosphate. trans-Anhydromevalonate 5-phosphate <=> Isopentenyl phosphate + CO2 (R12895, EC 4.1.1.126). Catalysed by flavin prenyltransferase: TERMP_00320; anhydromevalonate phosphate decarboxylase: TERMP_00411.
Step 7: From the product of step 3: (R)-Mevalonate <=> (R)-Mevalonate 3-phosphate. Reaction R10779.
Step 8: (R)-Mevalonate 3-phosphate <=> (R)-Mevalonate 3,5-bisphosphate. Reaction R10780.
Step 9: (R)-Mevalonate 3,5-bisphosphate <=> Isopentenyl phosphate. Reaction R10781.
Step 10: Isopentenyl phosphate <=> Isopentenyl diphosphate. ATP + Isopentenyl phosphate <=> ADP + Isopentenyl diphosphate (R10093, EC 2.7.4.26). Catalysed by isopentenyl phosphate kinase: TERMP_00144.
Step 11: Isopentenyl diphosphate <=> Dimethylallyl diphosphate (R01123, EC 5.3.3.2). Catalysed by isopentenyl-diphosphate Delta-isomerase: TERMP_00145.

Coenzyme A biosynthesis, archaea, 2-oxoisovalerate => 4-phosphopantoate => CoA (module M00914, complete in this genome)
Step 1: 3-Methyl-2-oxobutanoic acid <=> 2-Dehydropantoate. 5,10-Methylenetetrahydrofolate + 3-Methyl-2-oxobutanoic acid + H2O <=> Tetrahydrofolate + 2-Dehydropantoate (R01226, EC 2.1.2.11). Catalysed by 3-methyl-2-oxobutanoate hydroxymethyltransferase: TERMP_00601.
Step 2: 2-Dehydropantoate <=> (R)-Pantoate. (R)-Pantoate + NADP+ <=> 2-Dehydropantoate + NADPH + H+ (R02472, EC 1.1.1.169). Catalysed by 2-dehydropantoate 2-reductase: TERMP_01568.
Step 3: (R)-Pantoate <=> (R)-4-Phosphopantoate. ATP + (R)-Pantoate <=> ADP + (R)-4-Phosphopantoate (R09378, EC 2.7.1.169). Catalysed by pantoate kinase: TERMP_01957.
Step 4: (R)-4-Phosphopantoate <=> D-4'-Phosphopantothenate. ATP + (R)-4-Phosphopantoate + beta-Alanine <=> AMP + Diphosphate + D-4'-Phosphopantothenate (R09379, EC 6.3.2.36). Catalysed by 4-phosphopantoate---beta-alanine ligase: TERMP_01371.
Step 5: D-4'-Phosphopantothenate <=> (R)-4'-Phosphopantothenoyl-L-cysteine. CTP + D-4'-Phosphopantothenate + L-Cysteine <=> CMP + Diphosphate + (R)-4'-Phosphopantothenoyl-L-cysteine (R04231, EC 6.3.2.5). Catalysed by phosphopantothenoylcysteine decarboxylase / phosphopantothenate---cysteine ligase: TERMP_00459.
Step 6: (R)-4'-Phosphopantothenoyl-L-cysteine <=> Pantetheine 4'-phosphate. (R)-4'-Phosphopantothenoyl-L-cysteine <=> Pantetheine 4'-phosphate + CO2 (R03269, EC 4.1.1.36). Catalysed by phosphopantothenoylcysteine decarboxylase / phosphopantothenate---cysteine ligase: TERMP_00459.
Step 7: Pantetheine 4'-phosphate <=> Dephospho-CoA. ATP + Pantetheine 4'-phosphate <=> Diphosphate + Dephospho-CoA (R03035, EC 2.7.7.3). Catalysed by pantetheine-phosphate adenylyltransferase: TERMP_01796.
Step 8: Dephospho-CoA <=> CoA. GTP + Dephospho-CoA <=> GDP + CoA (R12608, EC 2.7.1.237). Catalysed by GTP-dependent dephospho-CoA kinase: TERMP_02014.

Threonine biosynthesis, aspartate => homoserine => threonine (module M00018, complete in this genome)
Step 1: L-Aspartate <=> 4-Phospho-L-aspartate. ATP + L-Aspartate <=> ADP + 4-Phospho-L-aspartate (R00480, EC 2.7.2.4). Catalysed by aspartate kinase: TERMP_00416.
Step 2: 4-Phospho-L-aspartate <=> L-Aspartate 4-semialdehyde. L-Aspartate 4-semialdehyde + Orthophosphate + NADP+ <=> 4-Phospho-L-aspartate + NADPH + H+ (R02291, EC 1.2.1.11). Catalysed by aspartate-semialdehyde dehydrogenase: TERMP_00413.
Step 3: L-Aspartate 4-semialdehyde <=> L-Homoserine. L-Homoserine + NAD+ <=> L-Aspartate 4-semialdehyde + NADH + H+ (R01773, EC 1.1.1.3). Catalysed by homoserine dehydrogenase: TERMP_00085. Alternatively: L-Homoserine + NADP+ <=> L-Aspartate 4-semialdehyde + NADPH + H+ (R01775, EC 1.1.1.3). Catalysed by homoserine dehydrogenase: TERMP_00085.
Step 4: L-Homoserine <=> O-Phospho-L-homoserine. ATP + L-Homoserine <=> ADP + O-Phospho-L-homoserine (R01771, EC 2.7.1.39). Catalysed by homoserine kinase: TERMP_00415.
Step 5: O-Phospho-L-homoserine <=> L-Threonine. O-Phospho-L-homoserine + H2O <=> L-Threonine + Orthophosphate (R01466, EC 4.2.3.1). Catalysed by threonine synthase: TERMP_00250, TERMP_00414, TERMP_00995, TERMP_02170.

Pyrimidine ribonucleotide biosynthesis, UMP => UDP/UTP,CDP/CTP (module M00052, complete in this genome)
Step 1: UMP <=> UDP. ATP + UMP <=> ADP + UDP (R00158, EC 2.7.4.22). Catalysed by uridylate kinase: TERMP_00959.
Step 2: UDP <=> UTP. ATP + UDP <=> ADP + UTP (R00156, EC 2.7.4.6). Catalysed by nucleoside-diphosphate kinase: TERMP_01122.
Step 3: UTP <=> CTP. ATP + UTP + Ammonia <=> ADP + Orthophosphate + CTP (R00571, EC 6.3.4.2). Catalysed by CTP synthase: TERMP_00707. Alternatively: ATP + UTP + L-Glutamine + H2O <=> ADP + Orthophosphate + CTP + L-Glutamate (R00573, EC 6.3.4.2). Catalysed by CTP synthase: TERMP_00707.
Step 4: CTP <=> CDP. ATP + CDP <=> ADP + CTP (R00570, EC 2.7.4.6). Catalysed by nucleoside-diphosphate kinase: TERMP_01122.

Molybdenum cofactor biosynthesis, GTP => molybdenum cofactor (module M00880, complete in this genome)
Step 1: GTP <=> (8S)-3',8-Cyclo-7,8-dihydroguanosine 5'-triphosphate. GTP + S-Adenosyl-L-methionine + Reduced acceptor <=> (8S)-3',8-Cyclo-7,8-dihydroguanosine 5'-triphosphate + 5'-Deoxyadenosine + L-Methionine + Acceptor (R09394, EC 4.1.99.22). Catalysed by GTP 3',8-cyclase: TERMP_00930.
Step 2: (8S)-3',8-Cyclo-7,8-dihydroguanosine 5'-triphosphate <=> Precursor Z. (8S)-3',8-Cyclo-7,8-dihydroguanosine 5'-triphosphate + H2O <=> Precursor Z + Diphosphate (R11372, EC 4.6.1.17). Catalysed by cyclic pyranopterin monophosphate synthase: TERMP_00587.
Step 3: Precursor Z <=> Molybdopterin. Precursor Z + 2 Thiocarboxy-[sulfur-carrier protein] <=> Molybdopterin + 2 Sulfur-carrier protein (R09395, EC 2.8.1.12). Catalysed by molybdopterin synthase catalytic subunit: TERMP_01824.
Step 4: Molybdopterin <=> Adenylated molybdopterin. ATP + Molybdopterin <=> Diphosphate + Adenylated molybdopterin (R09726, EC 2.7.7.75). Catalysed by molybdopterin adenylyltransferase: TERMP_00719.
Step 5: Adenylated molybdopterin <=> Molybdoenzyme molybdenum cofactor. Adenylated molybdopterin + Molybdate <=> Molybdoenzyme molybdenum cofactor + AMP + H2O (R09735, EC 2.10.1.1). Catalysed by molybdopterin molybdotransferase: TERMP_00720, TERMP_01114.

Methionine degradation (module M00035, complete in this genome)
Step 1: L-Methionine <=> S-Adenosyl-L-methionine. Orthophosphate + Diphosphate + S-Adenosyl-L-methionine <=> ATP + L-Methionine + H2O (R00177, EC 2.5.1.6). Catalysed by S-adenosylmethionine synthetase: TERMP_00570.
Step 2: S-Adenosyl-L-methionine <=> S-Adenosyl-L-homocysteine. S-Adenosyl-L-methionine + DNA cytosine <=> S-Adenosyl-L-homocysteine + 5-Methylcytosine in DNA (R04858, EC 2.1.1.37). Catalysed by DNA (cytosine-5)-methyltransferase 1: TERMP_00711.
Step 3: S-Adenosyl-L-homocysteine <=> L-Homocysteine. S-Adenosyl-L-homocysteine + H2O <=> Adenosine + L-Homocysteine (R00192, EC 3.13.2.1). Catalysed by adenosylhomocysteinase: TERMP_01075.
Step 4: L-Serine + L-Homocysteine <=> L-Cystathionine. L-Serine + L-Homocysteine <=> L-Cystathionine + H2O (R01290, EC 4.2.1.22). Catalysed by cystathionine beta-synthase: TERMP_01384.

Adenine ribonucleotide biosynthesis, IMP => ADP,ATP (module M00049, complete in this genome)
Step 1: IMP <=> N6-(1,2-Dicarboxyethyl)-AMP. GTP + IMP + L-Aspartate <=> GDP + Orthophosphate + N6-(1,2-Dicarboxyethyl)-AMP (R01135, EC 6.3.4.4). Catalysed by adenylosuccinate synthase: TERMP_01084.
Step 2: N6-(1,2-Dicarboxyethyl)-AMP <=> AMP. N6-(1,2-Dicarboxyethyl)-AMP <=> Fumarate + AMP (R01083, EC 4.3.2.2). Catalysed by adenylosuccinate lyase: TERMP_01002.
Step 3: AMP <=> ADP. ATP + AMP <=> 2 ADP (R00127, EC 2.7.4.3). Catalysed by adenylate kinase: TERMP_00116, TERMP_00660, TERMP_02167; adenylate kinase: TERMP_00572.
Step 4: ADP <=> ATP. ATP + NDP <=> ADP + Nucleoside triphosphate (R00331, EC 2.7.4.6). Catalysed by nucleoside-diphosphate kinase: TERMP_01122.

Polyamine biosynthesis, arginine => agmatine => putrescine => spermidine (module M00133, complete in this genome)
Step 1: L-Arginine <=> Agmatine. L-Arginine <=> Agmatine + CO2 (R00566, EC 4.1.1.19). Catalysed by arginine decarboxylase: TERMP_01345.
Step 2: Agmatine <=> Putrescine. Agmatine + H2O <=> Putrescine + Urea (R01157, EC 3.5.3.11). Catalysed by agmatinase: TERMP_00038, TERMP_00759.
Step 3: New starting compound: S-Adenosyl-L-methionine <=> S-Adenosylmethioninamine. S-Adenosyl-L-methionine + H+ <=> S-Adenosylmethioninamine + CO2 (R00178, EC 4.1.1.50). Catalysed by S-adenosylmethionine decarboxylase: TERMP_01344, TERMP_01706.
Step 4: S-Adenosylmethioninamine + Putrescine <=> Spermidine. S-Adenosylmethioninamine + Putrescine <=> 5'-Methylthioadenosine + Spermidine (R01920, EC 2.5.1.16). Catalysed by spermidine synthase: TERMP_01342.

dTDP-L-Rha biosynthesis, Glc-1P => dTDP-L-Rha (module M00793, complete in this genome)
Step 1: D-Glucose 1-phosphate <=> dTDP-glucose. dTTP + D-Glucose 1-phosphate <=> Diphosphate + dTDP-glucose (R02328, EC 2.7.7.24). Catalysed by glucose-1-phosphate thymidylyltransferase: TERMP_02056, TERMP_02079; UDP-N-acetylglucosamine diphosphorylase / glucose-1-phosphate thymidylyltransferase / UDP-N-acetylgalactosamine diphosphorylase / glucosamine-1-phosphate N-acetyltransferase / galactosamine-1-phosphate N-acetyltransferase: TERMP_00699.
Step 2: dTDP-glucose <=> dTDP-4-oxo-6-deoxy-D-glucose. dTDP-glucose <=> dTDP-4-oxo-6-deoxy-D-glucose + H2O (R06513, EC 4.2.1.46). Catalysed by dTDP-glucose 4,6-dehydratase: TERMP_02080.
Step 3: dTDP-4-oxo-6-deoxy-D-glucose <=> dTDP-4-dehydro-beta-L-rhamnose (R06514, EC 5.1.3.13). Catalysed by dTDP-4-dehydrorhamnose 3,5-epimerase: TERMP_02084.
Step 4: dTDP-4-dehydro-beta-L-rhamnose <=> dTDP-L-rhamnose. dTDP-L-rhamnose + NADP+ <=> dTDP-4-dehydro-beta-L-rhamnose + NADPH + H+ (R02777, EC 1.1.1.133). Catalysed by dTDP-4-dehydrorhamnose reductase: TERMP_02089.

UDP-GlcNAc biosynthesis, prokaryotes, Fru-6P => UDP-GlcNAc (module M00909, complete in this genome)
Step 1: D-Fructose 6-phosphate <=> D-Glucosamine 6-phosphate. L-Glutamine + D-Fructose 6-phosphate <=> L-Glutamate + D-Glucosamine 6-phosphate (R00768, EC 2.6.1.16). Catalysed by glutamine---fructose-6-phosphate transaminase (isomerizing): TERMP_00666.
Step 2: D-Glucosamine 6-phosphate <=> alpha-D-Glucosamine 1-phosphate. alpha-D-Glucosamine 1-phosphate <=> D-Glucosamine 6-phosphate (R02060, EC 5.4.2.10). Catalysed by phosphoglucosamine mutase: TERMP_01445.
Step 3: alpha-D-Glucosamine 1-phosphate <=> N-Acetyl-alpha-D-glucosamine 1-phosphate. Acetyl-CoA + alpha-D-Glucosamine 1-phosphate <=> CoA + N-Acetyl-alpha-D-glucosamine 1-phosphate (R05332, EC 2.3.1.157). Catalysed by UDP-N-acetylglucosamine diphosphorylase / glucose-1-phosphate thymidylyltransferase / UDP-N-acetylgalactosamine diphosphorylase / glucosamine-1-phosphate N-acetyltransferase / galactosamine-1-phosphate N-acetyltransferase: TERMP_00699.
Step 4: N-Acetyl-alpha-D-glucosamine 1-phosphate <=> UDP-N-acetyl-alpha-D-glucosamine. UTP + N-Acetyl-alpha-D-glucosamine 1-phosphate <=> Diphosphate + UDP-N-acetyl-alpha-D-glucosamine (R00416, EC 2.7.7.23). Catalysed by UDP-N-acetylglucosamine diphosphorylase / glucose-1-phosphate thymidylyltransferase / UDP-N-acetylgalactosamine diphosphorylase / glucosamine-1-phosphate N-acetyltransferase / galactosamine-1-phosphate N-acetyltransferase: TERMP_00699.

Thiamine salvage pathway, HMP/HET => TMP (module M00899, complete in this genome)
Step 1: 5-(2-Hydroxyethyl)-4-methylthiazole <=> 4-Methyl-5-(2-phosphooxyethyl)thiazole. ATP + 5-(2-Hydroxyethyl)-4-methylthiazole <=> ADP + 4-Methyl-5-(2-phosphooxyethyl)thiazole (R04448, EC 2.7.1.50). Catalysed by hydroxyethylthiazole kinase: TERMP_00506.
Step 2: New starting compound: 4-Amino-5-hydroxymethyl-2-methylpyrimidine <=> 4-Amino-2-methyl-5-(phosphooxymethyl)pyrimidine. ATP + 4-Amino-5-hydroxymethyl-2-methylpyrimidine <=> ADP + 4-Amino-2-methyl-5-(phosphooxymethyl)pyrimidine (R03471, EC 2.7.1.49). Catalysed by hydroxymethylpyrimidine kinase / phosphomethylpyrimidine kinase / thiamine-phosphate diphosphorylase: TERMP_00508.
Step 3: 4-Amino-2-methyl-5-(phosphooxymethyl)pyrimidine <=> 4-Amino-5-hydroxymethyl-2-methylpyrimidine diphosphate. ATP + 4-Amino-2-methyl-5-(phosphooxymethyl)pyrimidine <=> ADP + 4-Amino-5-hydroxymethyl-2-methylpyrimidine diphosphate (R04509, EC 2.7.4.7). Catalysed by hydroxymethylpyrimidine kinase / phosphomethylpyrimidine kinase / thiamine-phosphate diphosphorylase: TERMP_00508.
Step 4: 4-Amino-5-hydroxymethyl-2-methylpyrimidine diphosphate + 4-Methyl-5-(2-phosphooxyethyl)thiazole <=> Thiamin monophosphate. 4-Amino-5-hydroxymethyl-2-methylpyrimidine diphosphate + 4-Methyl-5-(2-phosphooxyethyl)thiazole <=> Diphosphate + Thiamin monophosphate (R03223, EC 2.5.1.3). Catalysed by thiamine-phosphate pyrophosphorylase: TERMP_00507; hydroxymethylpyrimidine kinase / phosphomethylpyrimidine kinase / thiamine-phosphate diphosphorylase: TERMP_00508.

C10-C20 isoprenoid biosynthesis, bacteria (module M00364, complete in this genome)
Step 1: Dimethylallyl diphosphate + Isopentenyl diphosphate <=> Geranyl diphosphate. Dimethylallyl diphosphate + Isopentenyl diphosphate <=> Diphosphate + Geranyl diphosphate (R01658, EC 2.5.1.1). Catalysed by geranylgeranyl diphosphate synthase, type I: TERMP_00147.
Step 2: Geranyl diphosphate + Isopentenyl diphosphate <=> trans,trans-Farnesyl diphosphate. Geranyl diphosphate + Isopentenyl diphosphate <=> Diphosphate + trans,trans-Farnesyl diphosphate (R02003, EC 2.5.1.10). Catalysed by geranylgeranyl diphosphate synthase, type I: TERMP_00147.
Step 3: trans,trans-Farnesyl diphosphate + Isopentenyl diphosphate <=> Geranylgeranyl diphosphate. trans,trans-Farnesyl diphosphate + Isopentenyl diphosphate <=> Diphosphate + Geranylgeranyl diphosphate (R02061, EC 2.5.1.29). Catalysed by geranylgeranyl diphosphate synthase, type I: TERMP_00147.

Pentose phosphate pathway, archaea, fructose-6P => ribose-5P (module M00580, complete in this genome)
Step 1: D-Fructose 6-phosphate <=> D-arabino-Hex-3-ulose 6-phosphate. D-arabino-Hex-3-ulose 6-phosphate <=> D-Fructose 6-phosphate (R05339, EC 5.3.1.27). Catalysed by 3-hexulose-6-phosphate synthase / 6-phospho-3-hexuloisomerase: TERMP_00758.
Step 2: D-arabino-Hex-3-ulose 6-phosphate <=> D-Ribulose 5-phosphate. D-Ribulose 5-phosphate + Formaldehyde <=> D-arabino-Hex-3-ulose 6-phosphate (R05338, EC 4.1.2.43). Catalysed by 3-hexulose-6-phosphate synthase / 6-phospho-3-hexuloisomerase: TERMP_00758.
Step 3: D-Ribulose 5-phosphate <=> D-Ribose 5-phosphate. D-Ribose 5-phosphate <=> D-Ribulose 5-phosphate (R01056, EC 5.3.1.6). Catalysed by ribose 5-phosphate isomerase A: TERMP_02172.

GDP-Man biosynthesis, Fru-6P => GDP-Man (module M01000, complete in this genome)
Step 1: D-Fructose 6-phosphate <=> D-Mannose 6-phosphate. D-Mannose 6-phosphate <=> D-Fructose 6-phosphate (R00772, EC 5.3.1.8). Catalysed by mannose-6-phosphate isomerase: TERMP_00009; mannose-1-phosphate guanylyltransferase / mannose-6-phosphate isomerase: TERMP_00025.
Step 2: D-Mannose 6-phosphate <=> D-Mannose 1-phosphate (R01818, EC 5.4.2.8). Catalysed by phosphomannomutase / phosphoglucomutase: TERMP_00026.
Step 3: D-Mannose 1-phosphate <=> GDP-mannose. GTP + D-Mannose 1-phosphate <=> Diphosphate + GDP-mannose (R00885, EC 2.7.7.13). Catalysed by mannose-1-phosphate guanylyltransferase: TERMP_00207, TERMP_00318; mannose-1-phosphate guanylyltransferase / mannose-6-phosphate isomerase: TERMP_00025.

UDP-Gal biosynthesis, Gal => UDP-Gal (module M00554, complete in this genome)
Step 1: alpha-D-Galactose <=> alpha-D-Galactose 1-phosphate. ATP + alpha-D-Galactose <=> ADP + alpha-D-Galactose 1-phosphate (R01092, EC 2.7.1.6). Catalysed by galactokinase: TERMP_00971.
Step 2: alpha-D-Galactose 1-phosphate <=> UDP-alpha-D-galactose. UDP-glucose + alpha-D-Galactose 1-phosphate <=> D-Glucose 1-phosphate + UDP-alpha-D-galactose (R00955, EC 2.7.7.12). Catalysed by UDPglucose--hexose-1-phosphate uridylyltransferase: TERMP_00964.

UDP-ManNAcA biosynthesis, UDP-GlcNAc => UDP-ManNAcA (module M01014, complete in this genome)
Step 1: UDP-N-acetyl-alpha-D-glucosamine <=> UDP-N-acetyl-D-mannosamine (R00420, EC 5.1.3.14). Catalysed by UDP-N-acetylglucosamine 2-epimerase (non-hydrolysing): TERMP_00868.
Step 2: UDP-N-acetyl-D-mannosamine <=> UDP-N-acetyl-D-mannosaminouronate. UDP-N-acetyl-D-mannosamine + 2 NAD+ + H2O <=> UDP-N-acetyl-D-mannosaminouronate + 2 NADH + 2 H+ (R03317, EC 1.1.1.336). Catalysed by UDP-N-acetyl-D-mannosaminuronic acid dehydrogenase: TERMP_00869.

Reductive pentose phosphate cycle (Calvin cycle) (module M00165, partly present)
Step 1: CO2 + D-Ribulose 1,5-bisphosphate <=> 3-Phospho-D-glycerate. D-Ribulose 1,5-bisphosphate + CO2 + H2O <=> 2 3-Phospho-D-glycerate (R00024, EC 4.1.1.39). Catalysed by ribulose-bisphosphate carboxylase large chain: TERMP_00818.
Step 2: 3-Phospho-D-glycerate <=> 3-Phospho-D-glyceroyl phosphate. Reaction R01512 (TERMP_01185), as in step 7 of module M00001.
Step 3: 3-Phospho-D-glyceroyl phosphate <=> D-Glyceraldehyde 3-phosphate. Reaction R01061 (TERMP_00454), as in step 6 of module M00001. Alternatively: Reaction R01063 (TERMP_00454), as in step 6 of module M00001.
Step 4: D-Glyceraldehyde 3-phosphate <=> Glycerone phosphate. Reaction R01015 (TERMP_01834), as in step 5 of module M00001.
Step 5: D-Glyceraldehyde 3-phosphate + Glycerone phosphate <=> D-Fructose 1,6-bisphosphate. Reaction R01068 (TERMP_01832, TERMP_00289), as in step 4 of module M00001.
Step 6: D-Fructose 1,6-bisphosphate <=> D-Fructose 6-phosphate. Reaction R00762 (TERMP_01832), as in step 8 of module M00003.
Step 7: D-Fructose 6-phosphate + D-Glyceraldehyde 3-phosphate <=> D-Erythrose 4-phosphate + D-Xylulose 5-phosphate (R01067, EC 2.2.1.1). Catalysed by transketolase: TERMP_00418, TERMP_00419.
Step 8: D-Erythrose 4-phosphate + Glycerone phosphate <=> Sedoheptulose 1,7-bisphosphate. Sedoheptulose 1,7-bisphosphate <=> Glycerone phosphate + D-Erythrose 4-phosphate (R01829, EC 4.1.2.13). Catalysed by fructose-bisphosphate aldolase, class I: TERMP_00289.
Step 9: From the product of step 7: D-Erythrose 4-phosphate + D-Fructose 6-phosphate <=> Sedoheptulose 7-phosphate + D-Glyceraldehyde 3-phosphate. Reaction R08575.
Step 10: From the product of step 8: Sedoheptulose 1,7-bisphosphate <=> Sedoheptulose 7-phosphate. Reaction R01845.
Step 11: Sedoheptulose 7-phosphate + D-Glyceraldehyde 3-phosphate <=> D-Ribose 5-phosphate + D-Xylulose 5-phosphate (R01641, EC 2.2.1.1). Catalysed by transketolase: TERMP_00418, TERMP_00419.
Step 12: D-Ribose 5-phosphate <=> D-Ribulose 5-phosphate. Reaction R01056 (TERMP_02172), as in step 3 of module M00580.
Step 13: From the product of step 11: D-Xylulose 5-phosphate <=> D-Ribulose 5-phosphate. Reaction R01529.
Step 14: D-Ribulose 5-phosphate <=> D-Ribulose 1,5-bisphosphate. Reaction R01523.

Histidine biosynthesis, PRPP => histidine (module M00026, partly present)
Step 1: 5-Phospho-alpha-D-ribose 1-diphosphate <=> 1-(5-Phospho-D-ribosyl)-ATP. 1-(5-Phospho-D-ribosyl)-ATP + Diphosphate <=> ATP + 5-Phospho-alpha-D-ribose 1-diphosphate (R01071, EC 2.4.2.17). Catalysed by ATP phosphoribosyltransferase: TERMP_00439; ATP phosphoribosyltransferase regulatory subunit: TERMP_00440.
Step 2: 1-(5-Phospho-D-ribosyl)-ATP <=> Phosphoribosyl-AMP. 1-(5-Phospho-D-ribosyl)-ATP + H2O <=> Phosphoribosyl-AMP + Diphosphate (R04035, EC 3.6.1.31). Catalysed by phosphoribosyl-AMP cyclohydrolase / phosphoribosyl-ATP pyrophosphohydrolase: TERMP_00433.
Step 3: Phosphoribosyl-AMP <=> 5-(5-Phospho-D-ribosylaminoformimino)-1-(5-phosphoribosyl)-imidazole-4-carboxamide. Phosphoribosyl-AMP + H2O <=> 5-(5-Phospho-D-ribosylaminoformimino)-1-(5-phosphoribosyl)-imidazole-4-carboxamide (R04037, EC 3.5.4.19). Catalysed by phosphoribosyl-AMP cyclohydrolase / phosphoribosyl-ATP pyrophosphohydrolase: TERMP_00433.
Step 4: 5-(5-Phospho-D-ribosylaminoformimino)-1-(5-phosphoribosyl)-imidazole-4-carboxamide <=> N-(5'-Phospho-D-1'-ribulosylformimino)-5-amino-1-(5''-phospho-D-ribosyl)-4-imidazolecarboxamide (R04640, EC 5.3.1.16). Catalysed by phosphoribosylformimino-5-aminoimidazole carboxamide ribotide isomerase: TERMP_00435.
Step 5: N-(5'-Phospho-D-1'-ribulosylformimino)-5-amino-1-(5''-phospho-D-ribosyl)-4-imidazolecarboxamide <=> D-erythro-1-(Imidazol-4-yl)glycerol 3-phosphate. N-(5'-Phospho-D-1'-ribulosylformimino)-5-amino-1-(5''-phospho-D-ribosyl)-4-imidazolecarboxamide + L-Glutamine <=> D-erythro-1-(Imidazol-4-yl)glycerol 3-phosphate + 1-(5'-Phosphoribosyl)-5-amino-4-imidazolecarboxamide + L-Glutamate (R04558, EC 4.3.2.10). Catalysed by imidazole glycerol-phosphate synthase subunit HisF: TERMP_00434; imidazole glycerol-phosphate synthase subunit HisH: TERMP_00436.
Step 6: D-erythro-1-(Imidazol-4-yl)glycerol 3-phosphate <=> 3-(Imidazol-4-yl)-2-oxopropyl phosphate. D-erythro-1-(Imidazol-4-yl)glycerol 3-phosphate <=> 3-(Imidazol-4-yl)-2-oxopropyl phosphate + H2O (R03457, EC 4.2.1.19). Catalysed by imidazoleglycerol-phosphate dehydratase: TERMP_00437.
Step 7: 3-(Imidazol-4-yl)-2-oxopropyl phosphate <=> L-Histidinol phosphate. L-Histidinol phosphate + 2-Oxoglutarate <=> 3-(Imidazol-4-yl)-2-oxopropyl phosphate + L-Glutamate (R03243, EC 2.6.1.9). Catalysed by histidinol-phosphate aminotransferase: TERMP_00432, TERMP_00543.
Step 8: L-Histidinol phosphate <=> L-Histidinol. Reaction R03013.
Step 9: L-Histidinol <=> L-Histidinal. L-Histidinol + NAD+ <=> L-Histidinal + NADH + H+ (R03012, EC 1.1.1.23). Catalysed by histidinol dehydrogenase: TERMP_00438.
Step 10: L-Histidinal <=> L-Histidine. L-Histidinal + H2O + NAD+ <=> L-Histidine + NADH + H+ (R01163, EC 1.1.1.23). Catalysed by histidinol dehydrogenase: TERMP_00438.

De novo purine biosynthesis, PRPP + glutamine => IMP (module M00048, partly present)
Step 1: 5-Phospho-alpha-D-ribose 1-diphosphate + L-Glutamine <=> 5-Phosphoribosylamine. 5-Phosphoribosylamine + Diphosphate + L-Glutamate <=> L-Glutamine + 5-Phospho-alpha-D-ribose 1-diphosphate + H2O (R01072, EC 2.4.2.14). Catalysed by amidophosphoribosyltransferase: TERMP_02033.
Step 2: 5-Phosphoribosylamine <=> 5'-Phosphoribosylglycinamide. ATP + 5-Phosphoribosylamine + Glycine <=> ADP + Orthophosphate + 5'-Phosphoribosylglycinamide (R04144, EC 6.3.4.13). Catalysed by phosphoribosylamine---glycine ligase: TERMP_02039.
Step 3: 5'-Phosphoribosylglycinamide <=> 5'-Phosphoribosyl-N-formylglycinamide. Formate + ATP + 5'-Phosphoribosylglycinamide <=> ADP + Orthophosphate + 5'-Phosphoribosyl-N-formylglycinamide (R06974, EC 6.3.1.21). Catalysed by phosphoribosylglycinamide formyltransferase 2: TERMP_02037.
Step 4: 5'-Phosphoribosyl-N-formylglycinamide <=> 2-(Formamido)-N1-(5'-phosphoribosyl)acetamidine. ATP + 5'-Phosphoribosyl-N-formylglycinamide + L-Glutamine + H2O <=> ADP + Orthophosphate + 2-(Formamido)-N1-(5'-phosphoribosyl)acetamidine + L-Glutamate (R04463, EC 6.3.5.3). Catalysed by phosphoribosylformylglycinamidine synthase subunit PurS: TERMP_02042; phosphoribosylformylglycinamidine synthase subunit PurQ / glutaminase: TERMP_02043; phosphoribosylformylglycinamidine synthase subunit PurL: TERMP_02044.
Step 5: 2-(Formamido)-N1-(5'-phosphoribosyl)acetamidine <=> Aminoimidazole ribotide. ATP + 2-(Formamido)-N1-(5'-phosphoribosyl)acetamidine <=> ADP + Orthophosphate + Aminoimidazole ribotide (R04208, EC 6.3.3.1). Catalysed by phosphoribosylformylglycinamidine cyclo-ligase: TERMP_02035.
Step 6: Aminoimidazole ribotide <=> 5-Carboxyamino-1-(5-phospho-D-ribosyl)imidazole. Reaction R07404.
Step 7: 5-Carboxyamino-1-(5-phospho-D-ribosyl)imidazole <=> 1-(5-Phospho-D-ribosyl)-5-amino-4-imidazolecarboxylate (R07405, EC 5.4.99.18). Catalysed by 5-(carboxyamino)imidazole ribonucleotide mutase: TERMP_02038.
Step 8: 1-(5-Phospho-D-ribosyl)-5-amino-4-imidazolecarboxylate <=> 1-(5'-Phosphoribosyl)-5-amino-4-(N-succinocarboxamide)-imidazole. ATP + 1-(5-Phospho-D-ribosyl)-5-amino-4-imidazolecarboxylate + L-Aspartate <=> ADP + Orthophosphate + 1-(5'-Phosphoribosyl)-5-amino-4-(N-succinocarboxamide)-imidazole (R04591, EC 6.3.2.6). Catalysed by phosphoribosylaminoimidazole-succinocarboxamide synthase: TERMP_02034.
Step 9: 1-(5'-Phosphoribosyl)-5-amino-4-(N-succinocarboxamide)-imidazole <=> 1-(5'-Phosphoribosyl)-5-amino-4-imidazolecarboxamide. 1-(5'-Phosphoribosyl)-5-amino-4-(N-succinocarboxamide)-imidazole <=> Fumarate + 1-(5'-Phosphoribosyl)-5-amino-4-imidazolecarboxamide (R04559, EC 4.3.2.2). Catalysed by adenylosuccinate lyase: TERMP_01002.
Step 10: 1-(5'-Phosphoribosyl)-5-amino-4-imidazolecarboxamide <=> 1-(5'-Phosphoribosyl)-5-formamido-4-imidazolecarboxamide. Formate + ATP + 1-(5'-Phosphoribosyl)-5-amino-4-imidazolecarboxamide <=> ADP + Orthophosphate + 1-(5'-Phosphoribosyl)-5-formamido-4-imidazolecarboxamide (R06975, EC 6.3.4.23). Catalysed by 5-formaminoimidazole-4-carboxamide-1-(beta)-D-ribofuranosyl 5'-monophosphate synthetase: TERMP_02032, TERMP_02040.
Step 11: 1-(5'-Phosphoribosyl)-5-formamido-4-imidazolecarboxamide <=> IMP. Reaction R01127.

Deoxyribonucleotide biosynthesis, ADP/GDP/CDP/UDP => dATP/dGTP/dCTP/dUTP (module M00053, partly present)
Step 1: ADP <=> dADP. dADP + Thioredoxin disulfide + H2O <=> Thioredoxin + ADP (R02017, EC 1.17.4.1). Catalysed by ribonucleoside-diphosphate reductase alpha chain: TERMP_02134.
Step 2: dADP <=> dATP. ATP + dADP <=> ADP + dATP (R01137, EC 2.7.4.6). Catalysed by nucleoside-diphosphate kinase: TERMP_01122.
Step 3: New starting compound: GDP <=> dGDP. dGDP + Thioredoxin disulfide + H2O <=> GDP + Thioredoxin (R02019, EC 1.17.4.1). Catalysed by ribonucleoside-diphosphate reductase alpha chain: TERMP_02134.
Step 4: dGDP <=> dGTP. ATP + dGDP <=> ADP + dGTP (R01857, EC 2.7.4.6). Catalysed by nucleoside-diphosphate kinase: TERMP_01122.
Step 5: New starting compound: CDP <=> dCDP. dCDP + Thioredoxin disulfide + H2O <=> Thioredoxin + CDP (R02024, EC 1.17.4.1). Catalysed by ribonucleoside-diphosphate reductase alpha chain: TERMP_02134.
Step 6: dCDP <=> dCTP. ATP + dCDP <=> ADP + dCTP (R02326, EC 2.7.4.6). Catalysed by nucleoside-diphosphate kinase: TERMP_01122.
Step 7: New starting compound: UDP <=> dUDP. dUDP + Thioredoxin disulfide + H2O <=> Thioredoxin + UDP (R02018, EC 1.17.4.1). Catalysed by ribonucleoside-diphosphate reductase alpha chain: TERMP_02134.
Step 8: dUDP <=> dUTP. ATP + dUDP <=> ADP + dUTP (R02331, EC 2.7.4.6). Catalysed by nucleoside-diphosphate kinase: TERMP_01122.
